Carbon fixation in photosynthetic organisms in [Clostridium] sp. CAG:299 (metagenomic species pangenome msp_0186)
Subsystem of Gut microbiome atlas model msp_0186, a genome-scale metabolic model of [Clostridium] sp. CAG:299 (metagenomic species pangenome msp_0186). It holds 3 reactions.
The model file names no subsystems; reactions are grouped by the subsystem or pathway that their identifiers have in BiGG, VMH, KEGG or MetaCyc, so a group may be only a fragment of its pathway.

1. D-Fructose 6-phosphate:D-glyceraldehyde-3-phosphate glycolaldehyde, EC 2.2.1.1
   D-fructose-6-phosphate + Glyceraldehyde3-phosphate <=> D-Xylulose5-phosphate + D-Erythrose4-phosphate  (cytosol)

2. Sedoheptulose 1,7-bisphosphate D-glyceraldehyde-3-phosphate-lyase, EC 4.1.2.13
   Sedoheptulose 1,7-bisphosphate <=> Glycerone-phosphate + D-Erythrose4-phosphate  (cytosol)

3. ATP:sedoheptulose 7-phosphate, EC 2.7.1.14
   ATP + Volemulose => ADP + Sedoheptulose7-phosphate  (cytosol)